1311573.5 (emmamglass/Bacterial_Pathogens_GENRE_Database): Drug metabolism - cytochrome P450
Organism: Helicobacter pylori UM032
3 reactions and 1 gene.
The model file names no subsystems; reactions are grouped by the subsystem or pathway that their identifiers have in BiGG, VMH, KEGG or MetaCyc, so a group may be only a fragment of its pathway.
The model names genes by KEGG entries, such as hya:HY04AAS1_1631. These are probably homologs, not this organism's own genes.

1. 2-phenyl-1,3-propanediol monocarbamate:NAD+ oxidoreductase (rxn11834_c), EC 1.1.1.1
   2-Phenyl-1,3-propanediol monocarbamate + NAD <-> 3-Carbamoyl-2-phenylpropionaldehyde + NADH + H+  (cytosol)
   Genes: hya:HY04AAS1_1631

2. 4-hydroxy-5-phenyltetrahydro-1,3-oxazin-2-one:NAD+ oxidoreductase (rxn11838_c), EC 1.1.1.1
   4-Hydroxy-5-phenyltetrahydro-1,3-oxazin-2-one + NAD -> 5-Phenyl-1,3-oxazinane-2,4-dione + NADH + H+  (cytosol)
   Genes: hya:HY04AAS1_1631

3. alcophosphamide:NAD+ oxidoreductase (rxn11809_c), EC 1.1.1.1
   Aldophosphamide + NADH + H+ <-> Alcophosphamide + NAD  (cytosol)
   Genes: hya:HY04AAS1_1631